Glycolysis / Gluconeogenesis in an organism or community that the file does not name
Subsystem of EcuniculiEcunIII-L (maureencarey/paradigm), a genome-scale metabolic model of an organism or community that the file does not name. It holds 14 reactions and 12 genes.
The model file names no subsystems; reactions are grouped by the subsystem or pathway that their identifiers have in BiGG, VMH, KEGG or MetaCyc, so a group may be only a fragment of its pathway.

reaction | equation | compartment | EC | gene rule | PMID
TPI: Triose-phosphate isomerase | Dihydroxyacetone phosphate => Glyceraldehyde 3-phosphate | cytosol | 5.3.1.1 | M970_050260-t41_1-p1 or M970_110170-t41_1-p1 | -
GAPD: Glyceraldehyde-3-phosphate dehydrogenase | Glyceraldehyde 3-phosphate + NAD+ + Phosphate => 3-Phospho-D-glyceroyl phosphate + H+ + NADH | cytosol | 1.2.1.12, 1.2.1.59 | M970_070750-t41_1-p1 | -
DPGM: Diphosphoglyceromutase | 3-Phospho-D-glyceroyl phosphate => 2 3 Disphospho D glycerate + H+ | cytosol | 5.4.2.4 | M970_100980-t41_1-p1 | -
G6PI3: Glucose 6 phosphate isomerase | Beta D glucose 6 phosphate => D-Fructose 6-phosphate | cytosol | 5.3.1.9 | M970_050630-t41_1-p1 | -
PFK: Phosphofructokinase | ATP + D-Fructose 6-phosphate => ADP + D-Fructose 1,6-bisphosphate + H+ | cytosol | 2.7.1.11 | (M970_030620-t41_1-p1 and M970_030620-t41_1-p1) or M970_030620-t41_1-p1 | -
ENO: Enolase | D-Glycerate 2-phosphate => H2O + Phosphoenolpyruvate | cytosol | 4.2.1.11 | M970_101630-t41_1-p1 | -
PYK: Pyruvate kinase | ADP + H+ + Phosphoenolpyruvate => ATP + Pyruvate | cytosol | 2.7.1.40 | M970_090650-t41_1-p1 | -
PDH: Pyruvate dehydrogenase | CoA + NAD+ + Pyruvate => Acetyl-CoA + CO2 + NADH | cytosol | 1.2.4.1, 1.8.1.4, 1.2.1.51, 2.3.1.12 | (M970_041110-t41_1-p1 and M970_091070-t41_1-p1) or M970_041110-t41_1-p1 | -
PGM: Phosphoglycerate mutase | D-Glycerate 2-phosphate => 3-Phospho-D-glycerate | cytosol | 5.4.2.11, 5.4.2.12, 5.4.2.1 | M970_100980-t41_1-p1 | -
PGK: Phosphoglycerate kinase | 3-Phospho-D-glycerate + ATP => 3-Phospho-D-glyceroyl phosphate + ADP | cytosol | 2.7.2.3 | M970_050260-t41_1-p1 | -
ALCD2y: Alcohol dehydrogenase (ethanol, NADP) | Ethanol + NADP+ => Acetaldehyde + H+ + NADPH | cytosol | 1.1.1.71, 1.1.1.2 | M970_010810-t41_1-p1 | -
PGCM: Phosphoglucomutase | D-Glucose 1-phosphate => Alpha-D-glucose 6 phosphate | cytosol | 5.4.2.2, 5.4.2.5 | M970_030270-t41_1-p1 | -
PGI: Glucose-6-phosphate isomerase | D-Glucose 6-phosphate => D-Fructose 6-phosphate | cytosol | 5.3.1.9 | M970_050630-t41_1-p1 | -
G6PI2: Glucose-6-phosphate isomerase (g6p-B) | Beta D glucose 6 phosphate => Beta-D-Fructose 6-phosphate | cytosol | 5.3.1.9 | M970_050630-t41_1-p1 | -